One subsystem of Path2Models BMID000000141342, a genome-scale metabolic model of Caulobacter crescentus (strain ATCC 19089 / CB15): 16 reactions and 15 genes.
The model assigns no subsystems; reactions are grouped by the KEGG pathway of their KEGG reaction, so a group may be only a fragment of its pathway. Arrows are two-way because the pipeline did not curate directions.

1. Biotinyl-5'-AMP:apo-[carboxylase] ligase (AMP-forming), EC 6.3.4.10, 6.3.4.11, 6.3.4.15, 6.3.4.9
   H(+) + AMP + Holo-[carboxylase] ⇌ biotinyl-5'-AMP + Apo-[carboxylase]  (intracellular)
   Genes: CC_1936

2. biotin:CoA ligase (AMP-forming), EC 6.2.1.11, 6.3.4.10, 6.3.4.11, 6.3.4.15, 6.3.4.9
   H(+) + ATP + biotin ⇌ diphosphate(3-) + biotinyl-5'-AMP  (intracellular)
   Genes: CC_1936

3. dethiobiotin:sulfur sulfurtransferase, EC 2.8.1.6
   2 H(+) + dethiobiotin(1-) + 2 S-adenosyl-L-methionine + 2 e(-) + a sulfur acceptor ⇌ biotin + 2 5'-deoxyadenosine + 2 L-methionine zwitterion  (intracellular)
   Genes: CC_3521

4. 7,8-Diaminononanoate:carbon-dioxide cyclo-ligase, EC 6.3.3.3
   3 H(+) + dethiobiotin(1-) + ADP + phosphate ⇌ 7,8-diaminononanoate cation + CO(2) + ATP  (intracellular)
   Genes: CC_1575 or MetaCyc_CC1575_MONOMER

5. 6-Carboxyhexanoyl-CoA:L-alanine C-carboxyhexanoyltransferase (decarboxylating), EC 2.3.1.47
   H(+) + L-alanine zwitterion + pimeloyl-CoA(5-) ⇌ 8-amino-7-oxononanoic acid zwitterion + CoA + CO(2)  (intracellular)
   Genes: CC_1576 or MetaCyc_CC1576_MONOMER

6. S-Adenosyl-L-methionine:8-amino-7-oxononanoate aminotransferase, EC 2.6.1.62
   8-amino-7-oxononanoic acid zwitterion + S-adenosyl-L-methionine ⇌ 7,8-diaminononanoate cation + S-adenosyl-4-methylthio-2-oxobutanoate  (intracellular)
   Genes: CC_1577 or MetaCyc_CC1577_MONOMER

7. RXN-11484.c, EC 2.3.1.47
   8-amino-7-oxononanoic acid zwitterion + CO(2) + holo-[acyl-carrier protein] ⇌ Pimelyl-[acyl-carrier protein] + L-alanine zwitterion  (intracellular)
   Genes: CC_1576

8. glutaryl-[acp]-methyl-ester:malonyl-[acyl-carrier protein] C-acyltransferase (decarboxylating), EC 2.3.1.179, 2.3.1.41
   CO(2) + holo-[acyl-carrier protein] + 3-Ketopimeloyl-[acp] methyl ester ⇌ carboxyacetyl-[acyl-carrier protein] + Glutaryl-[acp] methyl ester  (intracellular)
   Genes: CC_3719 or CC_1678

9. glutaryl-[acp]-methyl-ester:NADP+ oxidoreductase, EC 1.3.1.10
   H(+) + NADPH + Enoylglutaryl-[acp] methyl ester ⇌ NADP(+) + Glutaryl-[acp] methyl ester  (intracellular)
   Genes: CC_3717

10. 3-hydroxyglutaryl-[acp]-methyl-ester:NADP+ oxidoreductase, EC 1.1.1.100
   H(+) + NADPH + 3-Ketoglutaryl-[acp] methyl ester ⇌ NADP(+) + 3-Hydroxyglutaryl-[acp] methyl ester  (intracellular)
   Genes: CC_1675 or CC_2836

11. 3-hydroxyglutaryl-[acp]-methyl-ester hydro-lyase, EC 4.2.1.59
   H2O + Enoylglutaryl-[acp] methyl ester ⇌ 3-Hydroxyglutaryl-[acp] methyl ester  (intracellular)
   Genes: CC_1912

12. 3-hydroxypimeloyl-[acp]-methyl-ester:NADP+ oxidoreductase, EC 1.1.1.100
   H(+) + NADPH + 3-Ketopimeloyl-[acp] methyl ester ⇌ NADP(+) + 3-Hydroxypimeloyl-[acp] methyl ester  (intracellular)
   Genes: CC_1675 or CC_2836

13. 3-hydroxypimeloyl-[acp]-methyl-ester hydro-lyase, EC 4.2.1.59
   H2O + Enoylpimeloyl-[acp] methyl ester ⇌ 3-Hydroxypimeloyl-[acp] methyl ester  (intracellular)
   Genes: CC_1912

14. pimelyl-[acyl-carrier protein]-methyl-ester:NADP+ oxidoreductase, EC 1.3.1.10
   H(+) + NADPH + Enoylpimeloyl-[acp] methyl ester ⇌ Pimelyl-[acyl-carrier protein] methyl ester + NADP(+)  (intracellular)
   Genes: CC_3717

15. malonyl-[acyl-carrier protein]-methyl-ester:malonyl-[acyl-carrier protein] C-acyltransferase, EC 2.3.1.179, 2.3.1.41
   CO(2) + holo-[acyl-carrier protein] + 3-Ketoglutaryl-[acp] methyl ester ⇌ carboxyacetyl-[acyl-carrier protein] + Malonyl-[acp] methyl ester  (intracellular)
   Genes: CC_3719 or CC_1678

16. R04869, EC 3.4.-.-
   2 H2O + Holo-[carboxylase] ⇌ Biocytin + 2 a peptide  (intracellular)
   Genes: CC_3398

Subsystem: Biotin metabolism